AGORA 1.03 Campylobacter curvus 525.92: Urea cycle
Organism: Campylobacter curvus 525.92
4 reactions and 4 genes.

1. N-acetylglutamate synthase, EC 2.3.1.1
   Acetyl-CoA + L-glutamate(1-) -> N-acetyl-L-glutamate(2-) + Coenzyme A + proton  (cytosol)
   Genes: 360105.10.peg.1287 or 360105.10.peg.652

2. N-acetyl-g-glutamyl-phosphate reductase, EC 1.2.1.38
   2-acetamido-5-oxopentanoate + Nicotinamide adenine dinucleotide phosphate + hydrogenphosphate <-> N-acetyl-L-gamma-glutamyl phosphate(3-) + proton + Nicotinamide adenine dinucleotide phosphate - reduced  (cytosol)
   Genes: 360105.10.peg.1682

3. L-Glutamate 5-Semialdehyde Dehydratase (Spontaneous)
   L-Glutamate 5-semialdehyde -> 1-Pyrroline-5-carboxylate + Water + proton  (cytosol)

4. ornithine carbamoyltransferase, EC 2.1.3.3
   Carbamoyl phosphate + Ornithine <-> L-citrulline + proton + hydrogenphosphate  (cytosol)
   Genes: 360105.10.peg.1443